E. coli iJR904 (bioasp/meneco-pp): Glycine and Serine Metabolism
Organism: an organism or community that the file does not name
3 reactions.
The model file names no subsystems; reactions are grouped by the subsystem or pathway that their identifiers have in BiGG, VMH, KEGG or MetaCyc, so a group may be only a fragment of its pathway.

1. Phosphoglycerate dehydrogenase (PGCD), EC 1.1.1.95
   3-Phospho-D-glycerate + Nicotinamide adenine dinucleotide → H+ + 3-Phosphohydroxypyruvate + Nicotinamide adenine dinucleotide - reduced  (cytosol)

2. D-serine deaminase (SERD_D), EC 4.3.1.18
   ser-D → Pyruvate + Ammonium  (cytosol)

3. L-threonine dehydrogenase (THRD), EC 1.1.1.103
   Nicotinamide adenine dinucleotide + thr-L → L-2-Amino-3-oxobutanoate + H+ + Nicotinamide adenine dinucleotide - reduced  (cytosol)